Lysine metabolism in Escherichia coli P0302308 5
Subsystem of AGORA2 Escherichia coli P0302308 5, a genome-scale metabolic model of Escherichia coli P0302308 5, version 2.01. It holds 15 reactions and 12 genes.

- L-Aspartate 4-semialdehyde + Pyruvate <-> 4-hydroxy-tetrahydrodipicolinate + H2O + H+ in the cytosol. 4-hydroxy-tetrahydrodipicolinate synthase, encoded by 1116157.3.2983.peg.
- 4-hydroxy-tetrahydrodipicolinate + H+ + NADH <-> H2O + NAD+ + 2,3,4,5-Tetrahydrodipicolinate in the cytosol. 4-hydroxy-tetrahydrodipicolinate reductase, encoded by 1116157.3.286.peg.
- H2O + Succinyl-CoA + 2,3,4,5-Tetrahydrodipicolinate -> CoA + N-Succinyl-2-L-amino-6-oxoheptanedioate in the cytosol. tetrahydrodipicolinate succinylase (EC 2.3.1.117), encoded by 1116157.3.449.peg.
- 2-Oxoglutarate + N-Succinyl-LL-2,6-diaminoheptanedioate <-> L-glutamate + N-Succinyl-2-L-amino-6-oxoheptanedioate in the cytosol. succinyldiaminopimelate transaminase (EC 2.6.1.17), encoded by 1116157.3.3996_8.peg.
- 5-Aminopentanoate + 2-Oxoglutarate <-> L-glutamate + 5-Oxopentanoate in the cytosol. 5-aminopentanoate:2-oxoglutarate aminotransferase (EC 2.6.1.48), no gene assigned.
- H2O + NAD+ + 5-Oxopentanoate <-> Glutarate + 2 H+ + NADH in the cytosol. glutarate-semialdehyde:NAD+ oxidoreductase (EC 1.2.1.20), no gene assigned.
- ATP + CoA + Glutarate -> ADP + glutaryl-CoA(5-) + phosphate in the cytosol. glutaryl-CoA synthetase (EC 6.2.1.6), no gene assigned.
- H2O + N6-Acetyl-LL-2,6-diaminoheptanedioate <-> LL-2,6-Diaminoheptanedioate + Acetate in the cytosol. N-acetyl-L,L-diaminopimelate deacetylase (EC 3.5.1.47), encoded by 1116157.3.4504_17.peg.
- LL-2,6-Diaminoheptanedioate <-> meso-2,6-Diaminoheptanedioate in the cytosol. diaminopimelate epimerase (EC 5.1.1.7), encoded by ECP03023085_RS22775.
- meso-2,6-Diaminoheptanedioate + H+ -> CO2 + L-lysine in the cytosol. diaminopimelate decarboxylase (EC 4.1.1.20), encoded by 1116157.3.2638_21.peg or 1116157.3.3966_22.peg.
- L-lysine <-> (3S)-3,6-Diaminohexanoate in the cytosol. Lysine 2,3-aminomutase (EC 5.4.3.2), encoded by ECP03023085_RS24715.
- H+ + L-lysine -> 1,5-Diaminopentane + CO2 in the cytosol. lysine decarboxylase (EC 4.1.1.18), encoded by ECP03023085_RS24580 or ECP03023085_RS02385.
- 1,5-Diaminopentane + 2-Oxoglutarate -> L-glutamate + H2O + H+ + Piperideine in the cytosol. Cadaverine aminotranferase, no gene assigned.
- 2 H2O + NAD+ + Piperideine -> 5-Aminopentanoate + H+ + NADH in the cytosol. Piperideine dehydrogenase (EC 1.5.1), no gene assigned.
- H2O + N-Succinyl-LL-2,6-diaminoheptanedioate -> LL-2,6-Diaminoheptanedioate + Succinate in the cytosol. succinyl-diaminopimelate desuccinylase (EC 3.5.1.18), encoded by 1116157.3.2974.peg.